Path2Models BMID000000140645: Geraniol degradation
Organism: Bacillus pumilus (strain SAFR-032)
4 reactions and 3 genes.
The model assigns no subsystems; reactions are grouped by the KEGG pathway of their KEGG reaction, so a group may be only a fragment of its pathway. Arrows are two-way because the pipeline did not curate directions.

1. 3-methylcrotonyl-CoA:acetyl-CoA C-acyltransferase (MNXR17834_i), EC 2.3.1.16
   CoA + 5-methyl-3-oxo-4-hexenoyl-CoA <=> acetyl-CoA(4-) + 3-methylbut-2-enoyl-CoA  (intracellular)
   Genes: BPUM_RS14695

2. 7-methyl-3-oxo-6-octenoyl-CoA:acetyl-CoA C-acyltransferase (MNXR60653_i), EC 2.3.1.-, 2.3.1.16
   CoA + 7-methyl-3-oxooct-6-enoyl-CoA OK <=> acetyl-CoA(4-) + 5-methylhex-4-enoyl-CoA  (intracellular)
   Genes: BPUM_RS14695

3. R08092 (MNXR60654_i), EC 1.3.99.-
   FADH2 + (2E)-5-methylhexa-2,4-dienoyl-CoA <=> 5-methylhex-4-enoyl-CoA + FAD  (intracellular)
   Genes: BPUM_RS03310

4. 3-hydroxy-3-(4-methylpent-3-en-1-yl)glutaryl-CoA acetate-lyase (7-methyl-3-oxooct-6-enoyl-CoA-forming) (MNXR56735_i), EC 4.1.3.26, 4.1.3.4
   4 H(+) + acetate + 7-methyl-3-oxooct-6-enoyl-CoA OK <=> 4 H(+) + 3-hydroxy-3-(4-methylpent-3-en-1-yl)glutaryl-CoA(5-)  (intracellular)
   Genes: BPUM_RS08955

Genes: BPUM_RS14695, BPUM_RS03310, BPUM_RS08955